Shewanella_oneidensis_MR-1_SEED_model (yw595/SEED), a genome-scale metabolic model of Shewanella oneidensis: subsystems with one or two reactions

Acetyl-CoA fermentation to Butyrate
1. (S)-3-Hydroxybutanoyl-CoA:NAD+ oxidoreductase (rxn01451), EC 1.1.1.35
   NAD + (S)-3-Hydroxybutyryl-CoA <-> NADH + H+ + Acetoacetyl-CoA  (cytosol)
   Genes: (peg.1615 and peg.21) or (peg.1615 and peg.2982)
2. (S)-3-Hydroxybutanoyl-CoA 3-epimerase (rxn02345), EC 5.1.2.3
   (S)-3-Hydroxybutyryl-CoA <-> (R)-3-Hydroxybutanoyl-CoA  (cytosol)
   Genes: (peg.21) or (peg.2982)

Protocatechuate branch of beta-ketoadipate pathway
1. 4-Carboxymuconolactone carboxy-lyase (rxn02483), EC 4.1.1.44
   H+ + 4-Carboxymuconolactone -> CO2 + 3-oxoadipate-enol-lactone  (cytosol)
   Genes: peg.84

Maltose and Maltodextrin Utilization
1. Acetyl-CoA:maltose O-acetyltransferase (rxn01133), EC 2.3.1.79
   Acetyl-CoA + Maltose -> CoA + Acetyl-maltose  (cytosol)
   Genes: peg.1882
2. alpha-D-Glucoside glucohydrolase (rxn00022), EC 3.2.1.20
   H2O + Maltose <-> 2 D-Glucose  (cytosol)
   Genes: (peg.2132) or (peg.2356)

Methicillin resistance in Staphylococci
1. UDP-N-acetylmuramoyl-L-alanyl-D-glutamate:meso-2,6- (rxn02011), EC 6.3.2.13
   ATP + meso-2,6-Diaminopimelate + UDP-N-acetylmuramoyl-L-alanyl-D-glutamate -> ADP + Phosphate + H+ + UDP-N-acetylmuramoyl-L-alanyl-D-gamma-glutamyl-meso-2-6-diaminopimelate  (cytosol)
   Genes: peg.4083

Siderophore enterobactin biosynthesis and ferric enterbactin transport
1. Chorismate hydroxymutase (rxn01258), EC 5.4.4.2
   Chorismate <-> Isochorismate  (cytosol)
   Genes: peg.4572
2. Isochorismate pyruvate-hydrolase (rxn02177), EC 3.3.2.1
   H2O + Isochorismate -> Pyruvate + 2,3-Dihydroxy-2,3-dihydrobenzoate  (cytosol)
   Genes: peg.729

Aromatic amino acid degradation
1. Phenylpyruvate:oxygen oxidoreductase (hydroxylating,decarboxylating) (rxn00999), EC 1.13.11.27
   O2 + Phenylpyruvate -> CO2 + 2-Hydroxyphenylacetate  (cytosol)
   Genes: peg.1883
2. L-Phenylalanine,tetrahydrobiopterin:oxygen oxidoreductase (rxn01315), EC 1.14.16.1
   O2 + L-Phenylalanine + Tetrahydrobiopterin -> H2O + L-Tyrosine + Dihydrobiopterin  (cytosol)
   Genes: peg.1602

Butanol Biosynthesis
1. (S)-3-Hydroxybutanoyl-CoA hydro-lyase (rxn02167), EC 4.2.1.17
   (S)-3-Hydroxybutyryl-CoA <-> H2O + Crotonyl-CoA  (cytosol)
   Genes: (peg.21) or (peg.2982) or (peg.3793) or (peg.551)
2. Acetyl-CoA:formate C-acetyltransferase (rxn00157), EC 2.3.1.54
   Acetyl-CoA + Formate <-> CoA + Pyruvate  (cytosol)
   Genes: peg.2808

Isoprenoid Biosynthesis
1. 1-hydroxy-2-methyl-2-(E)-butenyl 4-diphosphate reductase (ipdp) (rxn08756), EC 1.17.1.2
   NADH + H+ + 1-Hydroxy-2-methyl-2-butenyl 4-diphosphate -> H2O + NAD + Isopentenyldiphosphate  (cytosol)
   Genes: peg.3425
2. 1-hydroxy-2-methyl-2-(E)-butenyl 4-diphosphate reductase (dmpp) (rxn08352), EC 1.17.1.2
   NADH + H+ + 1-Hydroxy-2-methyl-2-butenyl 4-diphosphate -> H2O + NAD + DMAPP  (cytosol)
   Genes: peg.3425

Protein Acetylation and Deacetylation in Bacteria
1. Acetate:CoA ligase (AMP-forming) (rxn00175), EC 6.2.1.1
   ATP + CoA + Acetate + H+ <-> PPi + AMP + Acetyl-CoA  (cytosol)
   Genes: peg.2639

Biphenyl Degradation
1. 2-oxopent-4-enoate hydratase (rxn01893), EC 4.2.1.80
   H2O + Oxopent-4-enoate -> 4-Hydroxy-2-oxovalerate  (cytosol)
   Genes: peg.3916

Di-Inositol-Phosphate biosynthesis
1. myo-Inositol 1-phosphate phosphahydrolase (rxn00881), EC 3.1.3.25
   H2O + Inositol 1-phosphate -> Phosphate + H+ + L-Inositol  (cytosol)
   Genes: peg.2174

Methylglyoxal Metabolism
1. (R)-S-Lactoylglutathione methylglyoxal-lyase (isomerizing) (rxn01834), EC 4.4.1.5
   (R)-S-Lactoylglutathione <-> GSH + 2-Oxopropanal  (cytosol)
   Genes: peg.1959
2. S-(2-Hydroxyacyl)glutathione hydrolase (rxn01274), EC 3.1.2.6
   H2O + (R)-S-Lactoylglutathione -> GSH + H+ + D-Lactate  (cytosol)
   Genes: peg.2464

Protection from Reactive Oxygen Species
1. Superoxide:superoxide oxidoreductase (rxn00206), EC 1.15.1.1
   2 O2- -> O2 + H2O2  (cytosol)
   Genes: peg.2778
2. hydrogen-peroxide:hydrogen-peroxide oxidoreductase (rxn00006), EC 1.11.1.21, 1.11.1.6
   2 H2O2 -> 2 H2O + O2  (cytosol)
   Genes: (peg.1026) or (peg.1699 and peg.1700) or (peg.4267) or (peg.691)

Phenylalanine and Tyrosine Branches from Chorismate
1. Prephenate:NADP+ oxidoreductase(decarboxylating) (rxn01269), EC 1.3.1.13
   NADP + Prephenate -> NADPH + CO2 + p-hydroxyphenylpyruvate  (cytosol)
   Genes: peg.1307
2. Prephenate:NAD+ oxidoreductase(decarboxylating) (rxn01268), EC 1.3.1.43
   NAD + Prephenate -> NADH + CO2 + p-hydroxyphenylpyruvate  (cytosol)
   Genes: peg.1307

Threonine anaerobic catabolism gene cluster
1. Acetyl-CoA:formate C-acetyltransferase (rxn04794), EC 2.3.1.54
   CoA + 2-Oxobutyrate <-> Formate + Propionyl-CoA  (cytosol)
   Genes: peg.2808
2. ATP:acetate phosphotransferase (rxn00985), EC 2.7.2.1
   ATP + H+ + Propionate <-> ADP + Propionyl phosphate  (cytosol)
   Genes: peg.2811

Calvin-Benson cycle
1. Sedoheptulose 1,7-bisphosphate D-glyceraldehyde-3-phosphate-lyase (rxn01334), EC 4.1.2.13
   Sedoheptulose 1,7-bisphosphate <-> Glycerone-phosphate + D-Erythrose4-phosphate  (cytosol)
   Genes: peg.893

Glyoxylate bypass
1. 4-Hydroxy-2-oxoglutarate glyoxylate-lyase (rxn00328), EC 4.1.3.16
   4-Hydroxy-2-oxoglutarate <-> Pyruvate + Glyoxalate  (cytosol)
   Genes: peg.2391
2. L-Malate glyoxylate-lyase (CoA-acetylating) (rxn00330), EC 4.1.3.2
   H2O + Acetyl-CoA + Glyoxalate -> CoA + H+ + L-Malate  (cytosol)
   Genes: peg.1423

Lipid A-Ara4N pathway ( Polymyxin resistance )
1. UDPglucose:NAD+ oxidoreductase (rxn00211), EC 1.1.1.22
   H2O + 2 NAD + UDP-glucose <-> 2 NADH + 3 H+ + UDPglucuronate  (cytosol)
   Genes: (peg.3094) or (peg.4548)

Methionine Salvage
1. 2,3-diketo-5-methylthiopentyl-1-phosphate enolase (rxn05105), EC 3.1.3.77
   H+ + 2-Hydroxy-3-keto-5-methylthiopentenyl-1-phosphate -> 2,3-diketo5-methylthio-1-phosphopentane  (cytosol)
   Genes: peg.85
2. 2-hydroxy-3-keto-5-methylthiopentenyl-1-phosphate phophatase (rxn05106), EC 3.1.3.77
   H2O + 2-Hydroxy-3-keto-5-methylthiopentenyl-1-phosphate -> Phosphate + H+ + 1,2-dihydroxy-3-keto-5-methylthiopentene  (cytosol)
   Genes: peg.85

Glu-tRNA(Gln) transamidation
1. L-Glutamate:tRNA(Glu) ligase (AMP-forming) (rxn06937), EC 6.1.1.24
   ATP + L-Glutamate + H+ + tRNA-Glu -> PPi + AMP + L-Glutamyl-tRNA-Glu  (cytosol)
   Genes: peg.3028 and peg.3029

Glycolate, glyoxylate interconversions
1. 2-Phosphoglycolate phosphohydrolase (rxn00980), EC 3.1.3.18
   H2O + 2-Phosphoglycolate -> Phosphate + H+ + Glycolate  (cytosol)
   Genes: peg.284

Chorismate Synthesis
1. Chorismate pyruvatemutase (rxn01256), EC 5.4.99.5
   Chorismate -> Prephenate  (cytosol)
   Genes: (peg.1307) or (peg.1312)

tRNA modification Archaea Henri
1. GTP 7,8-8,9-dihydrolase (rxn00299), EC 3.5.4.16
   H2O + GTP -> Formate + H+ + 7,8-Dihydroneopterin 3'-triphosphate  (cytosol)
   Genes: peg.4114

Alanine biosynthesis
1. L-Alanine racemase (rxn00283), EC 5.1.1.1
   L-Alanine <-> D-Alanine  (cytosol)
   Genes: peg.3800
2. L-Valine:2-oxoglutarate aminotransferase (rxn00903), EC 2.6.1.6
   2-Oxoglutarate + L-Valine <-> L-Glutamate + 3-Methyl-2-oxobutanoate  (cytosol)
   Genes: peg.328

Teichoic and lipoteichoic acids biosynthesis
1. Undecaprenyl-diphosphate phosphohydrolase (rxn03901), EC 3.6.1.27
   H2O + Bactoprenyl diphosphate -> Phosphate + H+ + Undecaprenylphosphate  (cytosol)
   Genes: (peg.1236) or (peg.4137)

Sucrose Metabolism
1. ATP:alpha-D-glucose-1-phosphate adenyltransferase (rxn00695), EC 2.7.7.27
   ATP + Glucose-1-phosphate <-> PPi + ADPglucose  (cytosol)
   Genes: peg.1437
2. UTP:alpha-D-glucose-1-phosphate uridylyltransferase (rxn00213), EC 2.7.7.9
   UTP + Glucose-1-phosphate <-> PPi + UDP-glucose  (cytosol)
   Genes: peg.1601

D-ribose utilization
1. ATP:D-ribose 5-phosphotransferase (rxn00772), EC 2.7.1.15
   ATP + D-Ribose <-> ADP + ribose-5-phosphate  (cytosol)
   Genes: peg.775
2. D-Ribose-5-phosphate ketol-isomerase (rxn00777), EC 5.3.1.6
   ribose-5-phosphate <-> D-Ribulose5-phosphate  (cytosol)
   Genes: peg.1100

Carotenoids
1. Dimethylallyl-diphosphate:isopentenyl-diphosphate (rxn01213), EC 2.5.1.10
   Isopentenyldiphosphate + DMAPP -> PPi + Geranyldiphosphate  (cytosol)
   Genes: (peg.1465) or (peg.3540)
2. Geranyl-diphosphate:isopentenyl-diphosphate geranyltrans-transferase (rxn01466), EC 2.5.1.10
   Isopentenyldiphosphate + Geranyldiphosphate -> PPi + Farnesyldiphosphate  (cytosol)
   Genes: (peg.1465) or (peg.3540)

Lactose and Galactose Uptake and Utilization
1. alpha-D-Glucose 1-epimerase (rxn01171), EC 5.1.3.3
   D-Glucose <-> beta-D-Glucose  (cytosol)
   Genes: peg.665
2. ATP:D-galactose 1-phosphotransferase (rxn00808), EC 2.7.1.6
   ATP + Galactose <-> ADP + D-Galactose 1-phosphate  (cytosol)
   Genes: peg.666

One-carbon metabolism by tetrahydropterines
1. 10-Formyltetrahydrofolate amidohydrolase (rxn00691), EC 3.5.1.10
   H2O + 10-Formyltetrahydrofolate -> Formate + H+ + Tetrahydrofolate  (cytosol)
   Genes: peg.1560
2. 5-Formyltetrahydrofolate cyclo-ligase (ADP-forming) (rxn01653), EC 6.3.3.2
   ATP + 5-Formyltetrahydrofolate -> ADP + Phosphate + 5-10-Methenyltetrahydrofolate  (cytosol)
   Genes: peg.742

N-linked Glycosylation in Bacteria
1. UDPglucose 4-epimerase (rxn00214), EC 5.1.3.2
   UDP-glucose <-> UDP-galactose  (cytosol)
   Genes: (peg.1600) or (peg.3078)

Phenylalanine synthesis
1. Prephenate hydro-lyase (decarboxylating) (rxn01000), EC 4.2.1.91
   H+ + Prephenate -> H2O + CO2 + Phenylpyruvate  (cytosol)
   Genes: peg.1312

Catechol branch of beta-ketoadipate pathway
1. 4-Carboxymethylbut-3-en-4-olide enol-lactonohydrolase (rxn02144), EC 3.1.1.24
   H2O + 3-oxoadipate-enol-lactone -> H+ + 3-Oxoadipate  (cytosol)
   Genes: peg.2379

Glutathione synthesis
1. L-Glutamate:L-cysteine gamma-ligase (ADP-forming) (rxn00646), EC 6.3.2.2
   ATP + L-Glutamate + L-Cysteine -> ADP + Phosphate + H+ + gamma-Glutamylcysteine  (cytosol)
   Genes: peg.3453
2. gamma-L-Glutamyl-L-cysteine:glycine ligase (ADP-forming) (rxn00351), EC 6.3.2.3
   ATP + Glycine + gamma-Glutamylcysteine -> ADP + Phosphate + GSH + H+  (cytosol)
   Genes: peg.795

Serine-glyoxylate cycle
1. L-Serine:pyruvate aminotransferase (rxn00422), EC 2.6.1.51
   Pyruvate + L-Serine <-> L-Alanine + Hydroxypyruvate  (cytosol)
   Genes: peg.4208

Propanediol utilization
1. acetyl-CoA:phosphate acetyltransferase (rxn00670), EC 2.3.1.8
   Phosphate + H+ + Propionyl-CoA <-> CoA + Propionyl phosphate  (cytosol)
   Genes: peg.2812

Formate dehydrogenase
1. Formate:NAD+ oxidoreductase (rxn00371), EC 1.2.1.2
   NAD + Formate -> NADH + CO2  (cytosol)
   Genes: (peg.100) or (peg.101) or (peg.105) or (peg.4366) or (peg.99)

tRNA processing
1. Uracil hydro-lyase (adding D-ribose 5-phosphate) (rxn00776), EC 4.2.1.70
   Uracil + ribose-5-phosphate <-> H2O + Pseudouridine 5'-phosphate  (cytosol)
   Genes: (peg.1155 and peg.2962) or (peg.2682 and peg.2833 and peg.3474 and peg.3477 and peg.3678) or (peg.2682 and peg.2833 and peg.3474 and peg.3678 and peg.3729)

D-galactarate, D-glucarate and D-glycerate catabolism
1. (R)-Glycerate:NAD+ oxidoreductase (rxn01280), EC 1.1.1.60
   NAD + Glycerate <-> NADH + H+ + Tartronate semialdehyde  (cytosol)
   Genes: peg.2668

Entner-Doudoroff Pathway
1. 6-Phospho-D-glucono-1,5-lactone lactonohydrolase (rxn01476), EC 3.1.1.31
   H2O + 6-phospho-D-glucono-1-5-lactone <-> H+ + 6-Phospho-D-gluconate  (cytosol)
   Genes: peg.2393

Terminal cytochrome C oxidases
1. Ferrocytochrome-c:oxygen oxidoreductase (rxn00058), EC 1.9.3.1
   O2 + 4 H+ + 4 Cytochrome c2+ <-> 2 H2O + 4 Cytochrome c3+  (cytosol)
   Genes: (peg.2271 and peg.2272 and peg.2273 and peg.2274) or (peg.4466 and peg.4467 and peg.4469)

Glyoxylate Synthesis
1. Isocitrate glyoxylate-lyase (rxn00336), EC 4.1.3.1
   Isocitrate <-> Succinate + Glyoxalate  (cytosol)
   Genes: peg.1424